One subsystem of model_delbrueckii_curado (saranicolesousa/S4WC), a genome-scale metabolic model of an organism or community that the file does not name: 7 reactions and 6 genes.
The model file names no subsystems; reactions are grouped by the subsystem or pathway that their identifiers have in BiGG, VMH, KEGG or MetaCyc, so a group may be only a fragment of its pathway.

1. 1-(5-phospho-D-ribosyl)-ATP:diphosphate phospho-D-ribosyl-transferase (2.4.2.17)
   ATP(4-) + 5-O-phosphonato-alpha-D-ribofuranosyl diphosphate(5-) => diphosphate(3-) + 1-(5-phospho-beta-D-ribosyl)-ATP(6-)  (cytosol)
   Genes: CCE94071

2. Phosphoribosyl-ATP pyrophosphohydrolase (3.6.1.31)
   water + 1-(5-phospho-beta-D-ribosyl)-ATP(6-) => H+ + diphosphate(3-) + 1-(5-phosphonato-beta-D-ribosyl)-5'-AMP(4-)  (cytosol)
   Genes: CCE91546

3. 1-(5-phospho-D-ribosyl)-AMP 1.6-hydrolase (3.5.4.19)
   water + 1-(5-phosphonato-beta-D-ribosyl)-5'-AMP(4-) => 1-(5-phospho-beta-D-ribosyl)-5-[(5-phospho-beta-D-ribosylamino)methylideneamino]imidazole-4-carboxamide(4-)  (cytosol)
   Genes: CCE91546

4. N-(5'-phospho-D-ribosylformimino)-5-amino-1- (5''-phospho-D-ribosyl)-4-imidazolecarboxamide ketol-isomerase (5.3.1.16)
   1-(5-phospho-beta-D-ribosyl)-5-[(5-phospho-beta-D-ribosylamino)methylideneamino]imidazole-4-carboxamide(4-) => 5-[(5-phospho-1-deoxy-D-ribulos-1-ylimino)methylamino]-1-(5-phospho-beta-D-ribosyl)imidazole-4-carboxamide(4-)  (cytosol)
   Genes: CCE94113

5. D-erythro-1-(Imidazol-4-yl)glycerol 3-phosphate hydro-lyase (4.2.1.19)
   D-erythro-1-(imidazol-4-yl)glycerol 3-phosphate(2-) => water + 3-(imidazol-4-yl)-2-oxopropyl phosphate(2-)  (cytosol)
   Genes: CCE89889

6. 5-Amino-2-oxopentanoate:2-oxoglutarate aminotransferase (2.6.1.9)
   L-glutamate + 3-(imidazol-4-yl)-2-oxopropyl phosphate(2-) => 2-oxoglutarate + L-histidinol phosphate(1-)  (cytosol)
   Genes: CCE91298

7. L-histidinol-phosphate phosphohydrolase (3.1.3.15)
   water + L-histidinol phosphate(1-) => L-histidinol(1+) + hydrogenphosphate  (cytosol)
   Genes: CCE91803

Subsystem: Histidine metabolism